One subsystem of Path2Models BMID000000141529, a genome-scale metabolic model of Desulfovibrio vulgaris (strain Hildenborough / ATCC 29579 / NCIMB 8303): 26 reactions and 26 genes.
The model assigns no subsystems; reactions are grouped by the KEGG pathway of their KEGG reaction, so a group may be only a fragment of its pathway. Arrows are two-way because the pipeline did not curate directions.

- H2O + L-glutamine zwitterion + 5-phosphoribosyl diphosphate ⇌ diphosphate(3-) + 5-phosphonato-D-ribosylaminium(1-) + L-glutamate in the intracellular. 5-phosphoribosylamine:diphosphate phospho-alpha-D-ribosyltransferase (glutamate-amidating) (EC 2.4.2.14), encoded by DVU0161.
- H2O + 2 ATP + L-glutamine zwitterion + bicarbonate ⇌ 2 H(+) + carbamoyl phosphate(2-) + 2 ADP + L-glutamate + phosphate in the intracellular. hydrogen-carbonate:L-glutamine amido-ligase (ADP-forming, carbamate-phosphorylating) (EC 6.3.5.5), encoded by DVU0162 or DVU3113.
- H(+) + N-carbamoyl-L-aspartate(2-) + phosphate ⇌ carbamoyl phosphate(2-) + L-aspartate(1-) in the intracellular. carbamoyl-phosphate:L-aspartate carbamoyltransferase (EC 2.1.3.2), encoded by DVU2901.
- H(+) + IMP(2-) + L-aspartate(1-) + GTP ⇌ 2 H(+) + GDP(2-) + N(6)-(1,2-dicarboxylatoethyl)-AMP(4-) + phosphate in the intracellular. IMP:L-aspartate ligase (GDP-forming) (EC 6.3.4.4), encoded by DVU3204.
- AMP + fumarate(2-) ⇌ N(6)-(1,2-dicarboxylatoethyl)-AMP(4-) in the intracellular. N6-(1,2-dicarboxyethyl)AMP AMP-lyase (fumarate-forming) (EC 4.3.2.2), encoded by DVU2942.
- H2O + ATP + L-glutamine zwitterion + L-aspartate(1-) ⇌ H(+) + diphosphate(3-) + AMP + L-asparagine zwitterion + L-glutamate in the intracellular. L-aspartate:L-glutamine amido-ligase (AMP-forming) (EC 6.3.5.4), encoded by DVU3014 or DVUA0073 or DVU1613 or DVU2476 or DVU3291.
- H(+) + diphosphate(3-) + AMP + L-asparagine zwitterion ⇌ NH4(+) + ATP + L-aspartate(1-) in the intracellular. L-aspartate:ammonia ligase (AMP-forming) (EC 6.3.1.1, 6.3.5.4), encoded by DVU3014 or DVUA0073.
- H2O + dioxygen + L-aspartate(1-) ⇌ NH4(+) + hydrogen peroxide + oxaloacetate in the intracellular. L-Aspartic acid:oxygen oxidoreductase (deaminating) (EC 1.4.3.15, 1.4.3.16, 1.4.3.2), encoded by DVU1809 or DVU3091.
- NH4(+) + fumarate(2-) ⇌ L-aspartate(1-) in the intracellular. L-Aspartate ammonia-lyase (EC 3.5.1.38, 4.3.1.1), encoded by DVU1766 or DVU1871.
- oxaloacetate + L-glutamate ⇌ 2-oxoglutarate + L-aspartate(1-) in the intracellular. L-Aspartate:2-oxoglutarate aminotransferase (EC 2.6.1.1), encoded by DVU0841 or DVU3223.
- H(+) + 2-oxoglutarate + L-glutamine zwitterion + NADPH ⇌ NADP(+) + 2 L-glutamate in the intracellular. L-Glutamate:NADP+ oxidoreductase (transaminating) (EC 1.4.1.13), encoded by DVU1613 or DVU2476 or DVU3291 or DVU0841 or DVU0964 or DVU3223 or DVU3014 or DVUA0073.
- H(+) + NADH(2-) + 2-oxoglutarate + L-glutamine zwitterion ⇌ NAD(+) + 2 L-glutamate in the intracellular. L-glutamate:NAD+ oxidoreductase (transaminating) (EC 1.4.1.14), encoded by DVU1613 or DVU2476 or DVU3291 or DVU0841 or DVU0964 or DVU3223 or DVU3014 or DVUA0073.
- H2O + NAD(+) + L-glutamate ⇌ H(+) + NADH(2-) + NH4(+) + 2-oxoglutarate in the intracellular. L-glutamate:NAD+ oxidoreductase (deaminating) (EC 1.4.1.2, 1.4.1.3, 1.4.1.4), encoded by DVU0964 or DVU0841 or DVU1613 or DVU2476 or DVU3223 or DVU3291.
- H2O + NADP(+) + L-glutamate ⇌ H(+) + NH4(+) + 2-oxoglutarate + NADPH in the intracellular. L-Glutamate:NADP+ oxidoreductase (deaminating) (EC 1.4.1.13, 1.4.1.2, 1.4.1.3, 1.4.1.4), encoded by DVU0841 or DVU0964 or DVU1613 or DVU2476 or DVU3223 or DVU3291.
- pyruvate + L-glutamate ⇌ 2-oxoglutarate + L-alanine zwitterion in the intracellular. L-Alanine:2-oxoglutarate aminotransferase (EC 2.6.1.2), encoded by DVU0571 or DVU3121 or DVU0841 or DVU3223.
- pyruvate + glycine ⇌ L-alanine zwitterion + glyoxylate in the intracellular. L-Alanine:glyoxylate aminotransferase (EC 2.6.1.44), encoded by DVU3121 or DVU0571.
- H2O + L-alanine zwitterion + NAD(+) ⇌ H(+) + NADH(2-) + NH4(+) + pyruvate in the intracellular. L-Alanine:NAD+ oxidoreductase (deaminating) (EC 1.4.1.1), encoded by DVU0571 or DVU3121.
- 2 H2O + (S)-1-pyrroline-5-carboxylate + NAD(+) ⇌ H(+) + NADH(2-) + L-glutamate in the intracellular. (S)-1-pyrroline-5-carboxylate:NAD+ oxidoreductase (EC 1.5.1.-, 1.5.1.12), encoded by DVU3319.
- H(+) + L-glutamine zwitterion + ADP + phosphate ⇌ NH4(+) + ATP + L-glutamate in the intracellular. L-Glutamate:ammonia ligase (ADP-forming) (EC 6.3.1.2), encoded by DVU1258 or DVU3392.
- 2 H2O + (S)-1-pyrroline-5-carboxylate + NADP(+) ⇌ H(+) + NADPH + L-glutamate in the intracellular. (S)-1-pyrroline-5-carboxylate:NADP+ oxidoreductase (EC 1.5.1.12), encoded by DVU3319.
- L-glutamine zwitterion + beta-D-fructofuranose 6-phosphate(2-) ⇌ 2-ammonio-2-deoxy-D-glucopyranose 6-phosphate(1-) + L-glutamate in the intracellular. L-glutamine:D-fructose-6-phosphate isomerase (deaminating) (EC 2.6.1.16), encoded by DVU3156.
- H2O + L-glutamine zwitterion ⇌ NH4(+) + L-glutamate in the intracellular. L-Glutamine amidohydrolase (EC 1.4.1.13, 1.4.7.1, 3.5.1.2, 3.5.1.38, 4.3.3.6, 6.3.5.4, 6.3.5.5), encoded by DVU1258 or DVU3392.
- NH4(+) + L-aspartate(1-) ⇌ L-asparagine zwitterion + H2O in the intracellular. L-Asparagine amidohydrolase (EC 3.5.1.1, 3.5.1.38, 3.5.5.4), encoded by DVU3014 or DVUA0073.
- pyruvate + L-aspartate(1-) ⇌ L-alanine zwitterion + oxaloacetate in the intracellular. L-alanine:oxaloacetate aminotransferase (EC 2.6.1.12), encoded by DVU0571 or DVU3121.
- H(+) + diphosphate(3-) + AMP + (N(omega)-L-arginino)succinate(1-) ⇌ L-citrulline zwitterion + ATP + L-aspartate(1-) in the intracellular. L-Citrulline:L-aspartate ligase (AMP-forming) (EC 6.3.4.5), encoded by DVU1095.
- L-argininium(1+) + fumarate(2-) ⇌ (N(omega)-L-arginino)succinate(1-) in the intracellular. 2-(Nomega-L-arginino)succinate arginine-lyase (fumarate-forming) (EC 4.3.2.1), encoded by DVU1094.

Genes: DVU0161, DVU2942, DVU3204, DVU0162, DVU3113, DVU2901, DVU3014, DVUA0073, DVU1613, DVU2476, DVU3291, DVU1809, DVU3091, DVU0841, DVU3223, DVU1095, DVU1766, DVU1871, DVU1094, DVU3121, DVU0571, DVU0964, DVU1258, DVU3392, DVU3319, DVU3156

Subsystem: Alanine, aspartate and glutamate metabolism